phosphate acquisition in an organism or community that the file does not name
Subsystem of bsubtilis (hollowjellyfish0405/GEM-Analysis-gapseq-AlphaGEM-Zebrafish), a genome-scale metabolic model of an organism or community that the file does not name. It holds 5 reactions and 3 genes.

reaction | equation | compartment | EC | gene rule | PMID
rxn00088_c0: NADP+ 2'-phosphohydrolase | H2O + NADP => Phosphate + NAD | cytosol | 3.1.3.2 | sp_O34525_O34525 | -
rxn00391_c0: Riboflavin-5-phosphate phosphohydrolase (acid optimum) | H2O + FMN => Phosphate + Riboflavin | cytosol | 3.1.3.2 | sp_O34525_O34525 | -
rxn00743_c0: Glycerone phosphate phosphohydrolase (alkaline optimum) | H2O + Glycerone-phosphate => Phosphate + Glycerone | cytosol | 3.1.3.1 | sp_O34525_O34525 or sp_P19405_P19405 or sp_P19406_P19406 | -
rxn01539_c0: thiamin monophosphate phosphohydrolase | H2O + Thiamine phosphate => Phosphate + Thiamin | cytosol | 3.1.3.1 | sp_O34525_O34525 or sp_P19405_P19405 or sp_P19406_P19406 | -
rxn02166_c0: 4-Nitrophenyl phosphate phosphohydrolase | H2O + 4-Nitrophenyl phosphate => Phosphate + PNP | cytosol | 3.1.3.1 | sp_O34525_O34525 or sp_P19405_P19405 or sp_P19406_P19406 | -